One subsystem of PS_utrecht_gapfilled_RCH2-glucose (NJPBioInfoProjects/bf768_final_project_psimiae_database), a genome-scale metabolic model of an organism or community that the file does not name: 23 reactions and 10 genes.
The model file names no subsystems; reactions are grouped by the subsystem or pathway that their identifiers have in BiGG, VMH, KEGG or MetaCyc, so a group may be only a fragment of its pathway.

- H+ [extracellular space] + L-Lactate [extracellular space] <=> H+ [cytosol] + L-Lactate [cytosol]. L-lactate reversible transport via proton symport, encoded by PS417_24105.
- H+ [cytosol] + Na+ [extracellular space] <=> H+ [extracellular space] + Na+ [cytosol]. Proton sodium antiport, encoded by PS417_13540 and PS417_08640 and PS417_26485 and PS417_10285 and PS417_06190.
- O2 [extracellular space] => O2 [cytosol]. O2 transport via diffusion, no gene assigned.
- Ca2+ [cytosol] + H+ [extracellular space] <=> Ca2+ [extracellular space] + H+ [cytosol]. calcium transport in/out via proton antiporter (EC 2.A.19.-.-), encoded by PS417_03210.
- H+ [extracellular space] + Citrate [extracellular space] <=> H+ [cytosol] + Citrate [cytosol]. Transport of citrate, extracellular (EC 2.A.1.6.-), encoded by (PS417_19370 and PS417_00520) or PS417_07230.
- Methanol [extracellular space] <=> Methanol [cytosol]. Methanol diffusion, no gene assigned.
- S-Adenosyl-L-methionine [extracellular space] + H+ [extracellular space] <=> H+ [cytosol] + S-Adenosyl-L-methionine [cytosol]. S-adenosylmethionine permease SAM3, no gene assigned.
- H+ [extracellular space] + L-Glutamate [extracellular space] <=> H+ [cytosol] + L-Glutamate [cytosol]. GLUt2, no gene assigned.
- H+ [extracellular space] + L-Alanine [extracellular space] <=> L-Alanine [cytosol] + H+ [cytosol]. L-alanine transport in via proton symport, no gene assigned.
- L-Phenylalanine [extracellular space] + H+ [extracellular space] <=> L-Phenylalanine [cytosol] + H+ [cytosol]. PHEt6 (EC 2.A.3.1.-), no gene assigned.
- H+ [extracellular space] + Putrescine [extracellular space] <=> H+ [cytosol] + Putrescine [cytosol]. Transport of putrescine, extracellular, no gene assigned.
- Spermidine [cytosol] + H+ [extracellular space] <=> Spermidine [extracellular space] + H+ [cytosol]. spermidine transport in via proton antiport, no gene assigned.
- H+ [extracellular space] + Glycine [extracellular space] <=> H+ [cytosol] + Glycine [cytosol]. glycine transport in/out via proton symport (EC 2.A.3.1.-), no gene assigned.
- H+ [extracellular space] + BIOT [extracellular space] <=> H+ [cytosol] + BIOT [cytosol]. Biotin uptake, no gene assigned.
- Cbl [extracellular space] + ATP [cytosol] + H2O [cytosol] <=> Cbl [cytosol] + H+ [cytosol] + ADP [cytosol] + Phosphate [cytosol]. Cob(1)alamin transport via ABC system (periplasm) (EC 3.6.3.33), no gene assigned.
- L-Isoleucine [extracellular space] + H+ [extracellular space] <=> L-Isoleucine [cytosol] + H+ [cytosol]. Branched chain amino acid:H+ symporter (Isoleucine), no gene assigned.
- H+ [extracellular space] + Thiamin [extracellular space] <=> H+ [cytosol] + Thiamin [cytosol]. Thiamine transporter, no gene assigned.
- L-Arginine [extracellular space] + H+ [extracellular space] <=> L-Arginine [cytosol] + H+ [cytosol]. ARGt2, no gene assigned.
- L-Cysteine [extracellular space] + H+ [extracellular space] <=> H+ [cytosol] + L-Cysteine [cytosol]. L-cysteine reversible transport via proton symport, no gene assigned.
- L-Valine [extracellular space] + H+ [extracellular space] <=> H+ [cytosol] + L-Valine [cytosol]. L-valine transport in via proton symport, no gene assigned.
- H+ [extracellular space] + PAN [extracellular space] <=> H+ [cytosol] + PAN [cytosol]. Pantothenate reversible transport via proton symport, no gene assigned.
- H+ [extracellular space] + L-Histidine [extracellular space] <=> H+ [cytosol] + L-Histidine [cytosol]. HISt2, no gene assigned.
- H+ [cytosol] + K+ [extracellular space] => H+ [extracellular space] + K+ [cytosol]. potassium transport out via proton antiport (EC 2.A.37.-.-), no gene assigned.

Genes: PS417_24105, PS417_13540, PS417_08640, PS417_26485, PS417_10285, PS417_06190, PS417_03210, PS417_19370, PS417_00520, PS417_07230

Subsystem: Transport, extracellular